Sulfur cycle - Pantoea stewartii subsp. stewartii
KEGG pathway pstw01320
Organism: Pantoea stewartii subsp. stewartii (Prokaryotes > Bacteria > Enterobacteria > Pantoea)
The steps and any description are KEGG's general ones. This genome's genes are matched to them by orthology.
Class: Pathway map

[Assimilatory sulfate reduction, sulfate => H2S (module M00176, complete in this genome)]
(1) Sulfate => Adenylyl sulfate. ATP + Sulfate <=> Diphosphate + Adenylyl sulfate (R00529, EC 2.7.7.4). Catalysed by sulfate adenylyltransferase subunit 1: DSJ_05260; sulfate adenylyltransferase subunit 2: DSJ_05255.
(2) Adenylyl sulfate => 3'-Phosphoadenylyl sulfate. ATP + Adenylyl sulfate <=> ADP + 3'-Phosphoadenylyl sulfate (R00509, EC 2.7.1.25). Catalysed by adenylylsulfate kinase: DSJ_05265.
(3) 3'-Phosphoadenylyl sulfate => Sulfite. Thioredoxin + 3'-Phosphoadenylyl sulfate <=> Thioredoxin disulfide + Sulfite + Adenosine 3',5'-bisphosphate (R02021, EC 1.8.4.8). Catalysed by phosphoadenosine phosphosulfate reductase: DSJ_05180.
(4) Sulfite => Hydrogen sulfide. Hydrogen sulfide + 3 NADP+ + 3 H2O <=> Sulfite + 3 NADPH + 3 H+ (R00858, EC 1.8.1.2). Catalysed by sulfite reductase (NADPH) flavoprotein alpha-component: DSJ_03875, DSJ_05170; sulfite reductase (NADPH) hemoprotein beta-component: DSJ_05175.

[Further reactions]
- Hydrogen sulfide => L-Cysteine. O-Acetyl-L-serine + Hydrogen sulfide <=> L-Cysteine + Acetate (R00897, EC 2.5.1.47). Catalysed by cysteine synthase: DSJ_18335, DSJ_19130.

[Modules complete in this genome]
- Cysteine biosynthesis, serine => cysteine (M00021)
- Assimilatory sulfate reduction, sulfate => H2S (M00176)
